Fatty acid oxidation in Escherichia coli KTE132
Subsystem of AGORA2 Escherichia coli KTE132, a genome-scale metabolic model of Escherichia coli KTE132, version 2.01. It holds 21 reactions and 22 genes.

reaction | equation | compartment | EC | gene rule | PMID
ACACT2r: acetyl-CoA C-acyltransferase (butanoyl-CoA) (r) | Acetyl-CoA + Butanoyl-CoA ⇌ 3-Oxohexanoyl-CoA + CoA | cytosol | 2.3.1.16 | (A1YI_RS00655 or WP_000438725.1 or A1YI_RS08645 or A1YI_RS09240 or WP_000531952.1) or (A1YI_RS00655 or A1YI_RS06180 or WP_000656030.1 or A1YI_RS08645 or A1YI_RS09240 or WP_000786547.1) | -
ACACT3r: acetyl-CoA C-acyltransferase (hexanoyl-CoA) (r) | Acetyl-CoA + Hexanoyl-CoA (n-C6:0CoA) ⇌ 3-Oxooctanoyl-CoA + CoA | cytosol | 2.3.1.16 | A1YI_RS00655 or A1YI_RS09240 or A1YI_RS08645 or WP_000438725.1 or WP_000531952.1 | -
ACACT4r: acetyl-CoA C-acyltransferase (octanoyl-CoA) (r) | Acetyl-CoA + Octanoyl-CoA (n-C8:0CoA) ⇌ 3-Oxodecanoyl-CoA + CoA | cytosol | 2.3.1.16 | WP_000531952.1 or A1YI_RS00655 or WP_000438725.1 or A1YI_RS09240 or A1YI_RS08645 | -
ACACT5r: acetyl-CoA C-acyltransferase (decanoyl-CoA) (r) | Acetyl-CoA + Decanoyl-CoA (n-C10:0CoA) ⇌ 3-Oxododecanoyl-CoA + CoA | cytosol | 2.3.1.16 | WP_000531952.1 or A1YI_RS00655 or A1YI_RS08645 or A1YI_RS09240 or WP_000438725.1 | -
ACACT6r: acetyl-CoA C-acyltransferase (dodecanoyl-CoA) (r) | Acetyl-CoA + Dodecanoyl-CoA (n-C12:0CoA) ⇌ 3-Oxotetradecanoyl-CoA + CoA | cytosol | 2.3.1.16 | A1YI_RS00655 or WP_000438725.1 or A1YI_RS08645 or A1YI_RS09240 or WP_000531952.1 | -
ACACT7r: acetyl-CoA C-acyltransferase (tetradecanoyl-CoA) (r) | Acetyl-CoA + Tetradecanoyl-CoA (n-C14:0CoA) ⇌ 3-oxopalmitoyl-CoA(4-) + CoA | cytosol | 2.3.1.16 | WP_000531952.1 or WP_000438725.1 or A1YI_RS09240 or A1YI_RS08645 or A1YI_RS00655 | -
ACAH: O-Acylcarnitine acylhydrolase | H2O + O-Acylcarnitine ⇌ R total + L-Carnitine + H+ | cytosol | - | A1YI_RS17995 or WP_000815435.1 | -
CRNCBCT: crotonobetainyl-CoA: carnitine CoA transferase | L-Carnitine + crotonobetainyl-CoA ⇌ L-Carnitinyl-CoA + crotonobetaine | cytosol | 2.8.3.21 | A1YI_RS21415 | -
BBTCOAOX: Butyrobetainyl-CoA conversion to crotonobetainyl-CoA | gamma-butyrobetainyl-CoA + NAD+ ⇌ crotonobetainyl-CoA + H+ + NADH | cytosol | - | - | -
CE4843HYDc: Acylcoa Hydrolase, Cis, Cis-11, 14-Eicosadienoyl Coenzyme A | cis,cis-11,14-eicosadienoyl-CoA + H2O → CoA + Cis,Cis-11,14-Eicosadienoic Acid + H+ | cytosol | - | A1YI_RS09590 or A1YI_RS19815 | -
DCOAH: (13Z,16Z)-Docosadi-13,16-enoyl-CoA hydrolase | (13Z,16Z)-Docosadi-13,16-enoyl-CoA + H2O ⇌ CoA + 13,16-Docosadienoic acid + 2 H+ | cytosol | - | A1YI_RS09590 or A1YI_RS19815 | -
FA80ACPHi: fatty-acyl-ACP hydrolase | H2O + Octanoyl-ACP (n-C8:0ACP) → acyl carrier protein + H+ + octanoate (n-C8:0) | cytosol | 3.1.2.21 | A1YI_RS19815 or A1YI_RS09590 | -
ACOATA: Acetyl Coenzyme A Acp Transacylase | acyl carrier protein + Acetyl-CoA ⇌ Acetyl-ACP + CoA | cytosol | 2.3.1.38 | A1YI_RS16000 and A1YI_RS16020 | -
FAACPH: fatty-acyl-ACP hydrolase | Decanoyl-ACP (n-C10:0ACP) + H2O ⇌ acyl carrier protein + caprate + H+ | cytosol | - | A1YI_RS09590 or A1YI_RS19815 | -
MCOATA: Malonyl Coenzyme A-Acp Transacylase | acyl carrier protein + Malonyl-CoA ⇌ CoA + Malonyl-[acyl-carrier protein] | cytosol | 2.3.1.85 | A1YI_RS16015 | -
HACLCOAOR: (3S)-3-Hydroxyacyl-CoA:NAD+ oxidoreductase | (S)-3-Hydroxyacyl-CoA + NAD+ ⇌ 3-Oxoacyl-CoA + H+ + NADH | cytosol | - | A1YI_RS00650 or A1YI_RS08650 | -
HMR_0366: Palmitoyl Coenzyme A Hydrolase | clupanodonyl CoA + H2O → clupanodonic acid + CoA + H+ | cytosol | 3.1.2.2 | A1YI_RS19815 or A1YI_RS09590 | -
HMR_0382: Palmitoyl Coenzyme A Hydrolase | 11Z,14Z,17Z-Eicosatrienoyl Coenzyme A + H2O → 11,14,17-Eicosatrienoic acid + CoA + H+ | cytosol | 3.1.2.2 | A1YI_RS19815 or A1YI_RS09590 | -
HMR_0414: Palmitoyl Coenzyme A Hydrolase | adrenyl coenzyme A + H2O → adrenic acid + CoA + H+ | cytosol | 3.1.2.2 | A1YI_RS09590 or A1YI_RS19815 | -
PCOAAT: Palmitoyl-CoA:retinol O-acyltransferase | O2 + Palmitoyl-CoA (n-C16:0CoA) + All-trans-Retinol → Retinyl Palmitate + CoA + H2O | cytosol | - | WP_016248082.1 or WP_000086722.1 or A1YI_RS08865 | -
r0641: (5-Glutamyl)-Peptide:Amino-Acid 5-Glutamyltransferase Arachidonic Acid Metabolism | H2O + leukotriene C4(2-) ⇌ L-glutamate + Leukotriene D4 | cytosol | 3.4.19.14 | WP_000513775.1 | -

Genes: A1YI_RS00655, WP_000438725.1, A1YI_RS08645, A1YI_RS09240, WP_000531952.1, A1YI_RS06180, WP_000656030.1, WP_000786547.1, A1YI_RS17995, WP_000815435.1, A1YI_RS16000, A1YI_RS16020, A1YI_RS09590, A1YI_RS19815, A1YI_RS21415, A1YI_RS00650, A1YI_RS08650, A1YI_RS16015, WP_016248082.1, WP_000086722.1, A1YI_RS08865, WP_000513775.1